EMBL GEMs Pirellula staleyi DSM 6068: Methylglyoxal Metabolism
Organism: Pirellula staleyi DSM 6068
5 reactions and 5 genes.
The model file names no subsystems; reactions are grouped by the subsystem or pathway that their identifiers have in BiGG, VMH, KEGG or MetaCyc, so a group may be only a fragment of its pathway.

1. Lacaldehyde reductase (R-propane-1,2-diol forming), EC 1.1.1.77
   H+ + D-Lactaldehyde + NADH <-> (R)-Propane-1,2-diol + NAD+  (cytosol)
   Genes: WP_012911707.1

2. Methylglyoxal synthase, EC 4.2.3.3
   Dihydroxyacetone phosphate -> Methylglyoxal + Phosphate  (cytosol)
   Genes: WP_012911240.1 (can also be spontaneous)

3. Aldose reductase (methylglyoxal), EC 1.1.1.-
   H+ + Methylglyoxal + NADPH -> Acetol + NADP+  (cytosol)
   Genes: WP_081441405.1

4. Lactoylglutathione lyase, EC 4.4.1.5
   Reduced glutathione + Methylglyoxal -> (R)-S-Lactoylglutathione  (cytosol)
   Genes: WP_012911346.1

5. Hydroxyacylglutathione hydrolase, EC 3.1.2.6
   H2O + (R)-S-Lactoylglutathione -> Reduced glutathione + H+ + D-Lactate  (cytosol)
   Genes: WP_012909415.1